ecModel_batch (SysBioChalmers/EnzymeConstrained_humanModels): Vitamin B6 metabolism
Organism: Homo sapiens
18 reactions and 6 genes.

1. (arm)
   H2O + pyridoxal-phosphate => pmet_HMR_4064  (cytosol)
   Genes: SH3BP1 or ENSG00000100101 or PHOSPHO2 or PDXP

2. (No1)
   pmet_HMR_4064 [cytosol] + 0.00018275 prot_Q9Y3L3 [extracellular] => Pi [cytosol] + pyridoxal [cytosol]
   Genes: SH3BP1

3. (No1)
   ATP [cytosol] + pyridoxal [cytosol] + 4.5687e-05 prot_O00764 [extracellular] => ADP [cytosol] + H+ [cytosol] + pyridoxal-phosphate [cytosol]
   Genes: PDXK

4. (No1)
   H2O2 [cytosol] + pyridoxal [cytosol] + 0.0013889 prot_Q9NVS9 [extracellular] => O2 [cytosol] + pyridoxine [cytosol]
   Genes: PNPO

5. (No1)
   ATP [cytosol] + pyridoxine [cytosol] + 4.5687e-05 prot_O00764 [extracellular] => ADP [cytosol] + H+ [cytosol] + pyridoxine-phosphate [cytosol]
   Genes: PDXK

6. (No1)
   O2 [cytosol] + pyridoxine-phosphate [cytosol] + 0.0013889 prot_Q9NVS9 [extracellular] => H2O2 [cytosol] + pyridoxal-phosphate [cytosol]
   Genes: PNPO

7. (arm)
   H2O + pyridoxine-phosphate => pmet_HMR_8725  (cytosol)
   Genes: PHOSPHO2 or PDXP

8. (No1)
   0.00018275 prot_Q8TCD6 [extracellular] + pmet_HMR_8725 [cytosol] => Pi [cytosol] + pyridoxine [cytosol]
   Genes: PHOSPHO2

9. (reversible) (No1)
   O2 [cytosol] + pyridoxine [cytosol] + 0.0013889 prot_Q9NVS9 [extracellular] => H2O2 [cytosol] + pyridoxal [cytosol]
   Genes: PNPO

10. (No2)
   0.00018275 prot_Q96GD0 [extracellular] + pmet_HMR_8725 [cytosol] => Pi [cytosol] + pyridoxine [cytosol]
   Genes: PDXP

11. (No2)
   pmet_HMR_4064 [cytosol] + 0.00018275 prot_Q8TCD6 [extracellular] => Pi [cytosol] + pyridoxal [cytosol]
   Genes: PHOSPHO2

12. (No3)
   pmet_HMR_4064 [cytosol] + 0.00018275 prot_Q96GD0 [extracellular] => Pi [cytosol] + pyridoxal [cytosol]
   Genes: PDXP

13. (No1)
   ATP [cytosol] + pyridoxamine [cytosol] + 0.0001462 prot_O00764 [extracellular] => ADP [cytosol] + H+ [cytosol] + pyridoxamine-phosphate [cytosol]
   Genes: PDXK

14. (No1)
   H2O [cytosol] + O2 [cytosol] + pyridoxamine-phosphate [cytosol] + 0.0013889 prot_Q9NVS9 [extracellular] => H+ [cytosol] + H2O2 [cytosol] + NH3 [cytosol] + pyridoxal-phosphate [cytosol]
   Genes: PNPO

15. (arm)
   H2O + pyridoxamine-phosphate => pmet_HMR_8724  (cytosol)
   Genes: PHOSPHO2 or PDXP

16. (No1)
   0.00018275 prot_Q8TCD6 [extracellular] + pmet_HMR_8724 [cytosol] => Pi [cytosol] + pyridoxamine [cytosol]
   Genes: PHOSPHO2

17. (No1)
   H2O [cytosol] + O2 [cytosol] + pyridoxamine [cytosol] + 0.0013889 prot_Q9NVS9 [extracellular] => H+ [cytosol] + H2O2 [cytosol] + NH3 [cytosol] + pyridoxal [cytosol]
   Genes: PNPO

18. (No2)
   0.00018275 prot_Q96GD0 [extracellular] + pmet_HMR_8724 [cytosol] => Pi [cytosol] + pyridoxamine [cytosol]
   Genes: PDXP